Terpenoid backbone biosynthesis - Agrobacterium pusense IRBG74
KEGG pathway rir00900
Organism: Agrobacterium pusense IRBG74 (Prokaryotes > Bacteria > Alphaproteobacteria > Agrobacterium)
Projected from a reference pathway through KEGG orthologs, so not all of it need apply to this organism.
Class: Metabolism > Metabolism of terpenoids and polyketides

Terpenoids, also known as isoprenoids, are a large class of natural products consisting of isoprene (C5) units. There are two biosynthetic pathways, the mevalonate pathway and the non-mevalonate pathway or the MEP/DOXP pathway, for the terpenoid building blocks: isopentenyl diphosphate (IPP) and dimethylallyl diphosphate (DMAPP). The action of prenyltransferases then generates higher-order building blocks: geranyl diphosphate (GPP), farsenyl diphosphate (FPP), and geranylgeranyl diphosphate (GGPP), which are the precursors of monoterpenoids (C10), sesquiterpenoids (C15), and diterpenoids (C20), respectively. Condensation of these building blocks gives rise to the precursors of sterols (C30) and carotenoids (C40). The MEP/DOXP pathway is absent in higher animals and fungi, but in green plants the MEP/DOXP and mevalonate pathways co-exist in separate cellular compartments. The MEP/DOXP pathway, operating in the plastids, is responsible for the formation of essential oil monoterpenes and linalyl acetate, some sesquiterpenes, diterpenes, and carotenoids and phytol. The mevalonate pathway, operating in the cytosol, gives rise to triterpenes, sterols, and most sesquiterpenes.

[C5 isoprenoid biosynthesis, non-mevalonate pathway (module M00096, partly present)]
1. D-Glyceraldehyde 3-phosphate + Pyruvate <=> 1-Deoxy-D-xylulose 5-phosphate. Pyruvate + D-Glyceraldehyde 3-phosphate <=> 1-Deoxy-D-xylulose 5-phosphate + CO2 (R05636, EC 2.2.1.7). Catalysed by 1-deoxy-D-xylulose-5-phosphate synthase: dxs (BN877_I0720).
2. 1-Deoxy-D-xylulose 5-phosphate => 2-C-Methyl-D-erythritol 4-phosphate. 2-C-Methyl-D-erythritol 4-phosphate + NADP+ <=> 1-Deoxy-D-xylulose 5-phosphate + NADPH + H+ (R05688, EC 1.1.1.267). Catalysed by 1-deoxy-D-xylulose-5-phosphate reductoisomerase: dxr (BN877_I2697).
3. 2-C-Methyl-D-erythritol 4-phosphate => 4-(Cytidine 5'-diphospho)-2-C-methyl-D-erythritol. 2-C-Methyl-D-erythritol 4-phosphate + CTP <=> 4-(Cytidine 5'-diphospho)-2-C-methyl-D-erythritol + Diphosphate (R05633, EC 2.7.7.60). Catalysed by 2-C-methyl-D-erythritol 4-phosphate cytidylyltransferase / 2-C-methyl-D-erythritol 2,4-cyclodiphosphate synthase: ispDF (BN877_I1401).
4. 4-(Cytidine 5'-diphospho)-2-C-methyl-D-erythritol => 2-Phospho-4-(cytidine 5'-diphospho)-2-C-methyl-D-erythritol. 4-(Cytidine 5'-diphospho)-2-C-methyl-D-erythritol + ATP <=> 2-Phospho-4-(cytidine 5'-diphospho)-2-C-methyl-D-erythritol + ADP (R05634, EC 2.7.1.148). Catalysed by 4-diphosphocytidyl-2-C-methyl-D-erythritol kinase: ispE (BN877_I0599).
5. 2-Phospho-4-(cytidine 5'-diphospho)-2-C-methyl-D-erythritol => 2-C-Methyl-D-erythritol 2,4-cyclodiphosphate. 2-Phospho-4-(cytidine 5'-diphospho)-2-C-methyl-D-erythritol <=> 2-C-Methyl-D-erythritol 2,4-cyclodiphosphate + CMP (R05637, EC 4.6.1.12). Catalysed by 2-C-methyl-D-erythritol 4-phosphate cytidylyltransferase / 2-C-methyl-D-erythritol 2,4-cyclodiphosphate synthase: ispDF.
6. 2-C-Methyl-D-erythritol 2,4-cyclodiphosphate => 1-Hydroxy-2-methyl-2-butenyl 4-diphosphate. 2-C-Methyl-D-erythritol 2,4-cyclodiphosphate + 2 Reduced ferredoxin <=> 1-Hydroxy-2-methyl-2-butenyl 4-diphosphate + H2O + 2 Oxidized ferredoxin (R08689, EC 1.17.7.1). Catalysed by (E)-4-hydroxy-3-methylbut-2-enyl-diphosphate synthase: ispG (BN877_I2808). Alternatively: 1-Hydroxy-2-methyl-2-butenyl 4-diphosphate + H2O + Oxidized flavodoxin <=> 2-C-Methyl-D-erythritol 2,4-cyclodiphosphate + Reduced flavodoxin (R10859, EC 1.17.7.3). Catalysed by (E)-4-hydroxy-3-methylbut-2-enyl-diphosphate synthase: ispG.
7. 1-Hydroxy-2-methyl-2-butenyl 4-diphosphate => Isopentenyl diphosphate. 1-Hydroxy-2-methyl-2-butenyl 4-diphosphate + 2 Reduced ferredoxin + 2 H+ <=> Isopentenyl diphosphate + 2 Oxidized ferredoxin + H2O (R05884, EC 1.17.7.4). Catalysed by 4-hydroxy-3-methylbut-2-en-1-yl diphosphate reductase: ispH (BN877_I0752).
8. Isopentenyl diphosphate <=> Dimethylallyl diphosphate. Reaction R01123. No gene is listed for this step.

[C10-C20 isoprenoid biosynthesis, bacteria (module M00364, partly present)]
1. Dimethylallyl diphosphate + Isopentenyl diphosphate => Geranyl diphosphate. Dimethylallyl diphosphate + Isopentenyl diphosphate <=> Diphosphate + Geranyl diphosphate (R01658, EC 2.5.1.1). Catalysed by farnesyl diphosphate synthase: BN877_I2806.
2. Geranyl diphosphate + Isopentenyl diphosphate => trans,trans-Farnesyl diphosphate. Geranyl diphosphate + Isopentenyl diphosphate <=> Diphosphate + trans,trans-Farnesyl diphosphate (R02003, EC 2.5.1.10). Catalysed by farnesyl diphosphate synthase: BN877_I2806.
3. trans,trans-Farnesyl diphosphate + Isopentenyl diphosphate => Geranylgeranyl diphosphate. Reaction R02061. No gene is listed for this step.

[Further reactions]
* Acetyl-CoA <=> Acetoacetyl-CoA. 2 Acetyl-CoA <=> CoA + Acetoacetyl-CoA (R00238, EC 2.3.1.9). Catalysed by acetyl-CoA C-acetyltransferase: BN877_I0479, BN877_I2618, phbA (BN877_I2854).
* trans-Anhydromevalonate 5-phosphate => Isopentenyl phosphate. trans-Anhydromevalonate 5-phosphate <=> Isopentenyl phosphate + CO2 (R12895, EC 4.1.1.126). Catalysed by flavin prenyltransferase: ubiX (BN877_p0541).
* 1-Hydroxy-2-methyl-2-butenyl 4-diphosphate => Dimethylallyl diphosphate. Dimethylallyl diphosphate + 2 Oxidized ferredoxin + H2O <=> 1-Hydroxy-2-methyl-2-butenyl 4-diphosphate + 2 Reduced ferredoxin + 2 H+ (R08210, EC 1.17.7.4). Catalysed by 4-hydroxy-3-methylbut-2-en-1-yl diphosphate reductase: ispH.
* trans,trans-Farnesyl diphosphate => di-trans,poly-cis-Undecaprenyl diphosphate. trans,trans-Farnesyl diphosphate + 8 Isopentenyl diphosphate <=> di-trans,poly-cis-Undecaprenyl diphosphate + 8 Diphosphate (R06447, EC 2.5.1.31). Catalysed by undecaprenyl diphosphate synthase: ispU (BN877_I1364).
* trans,trans-Farnesyl diphosphate => all-trans-Octaprenyl diphosphate. trans,trans-Farnesyl diphosphate + 5 Isopentenyl diphosphate <=> all-trans-Octaprenyl diphosphate + 5 Diphosphate (R09248, EC 2.5.1.90). Catalysed by octaprenyl-diphosphate synthase: ispB (BN877_I0601).

[Compounds on the reference map, across all species]
Pyruvate; Acetyl-CoA; D-Glyceraldehyde 3-phosphate; Isopentenyl diphosphate; Dimethylallyl diphosphate; Acetoacetyl-CoA; Geranyl diphosphate; Geranylgeranyl diphosphate; (S)-3-Hydroxy-3-methylglutaryl-CoA; (R)-Mevalonate; trans,trans-Farnesyl diphosphate; (R)-5-Phosphomevalonate; (2E,6E)-Farnesol; (R)-5-Diphosphomevalonate; all-trans-Hexaprenyl diphosphate; cis-1,4-Polyisoprene; 2-trans,6-trans-Farnesal; all-trans-Nonaprenyl diphosphate; all-trans-Octaprenyl diphosphate; all-trans-Heptaprenyl diphosphate; all-trans-Pentaprenyl diphosphate; Protein C-terminal S-farnesyl-L-cysteine; di-trans,poly-cis-Undecaprenyl diphosphate; Protein C-terminal S-farnesyl-L-cysteine methyl ester; Phytyl diphosphate; ditrans,polycis-Polyprenyl diphosphate; Polyprenol; 2-C-Methyl-D-erythritol 4-phosphate; 4-(Cytidine 5'-diphospho)-2-C-methyl-D-erythritol; 2-Phospho-4-(cytidine 5'-diphospho)-2-C-methyl-D-erythritol; 1-Deoxy-D-xylulose 5-phosphate; 2-C-Methyl-D-erythritol 2,4-cyclodiphosphate; 1-Hydroxy-2-methyl-2-butenyl 4-diphosphate; Isoprene; 2-cis,6-trans-Farnesyl diphosphate; all-trans-Decaprenyl diphosphate; trans,octacis-Decaprenyl diphosphate; Farnesylcysteine; 2-cis,6-cis-Farnesyl diphosphate; tritrans,heptacis-Undecaprenyl diphosphate; trans,polycis-Polyprenyl diphosphate; S-Farnesyl protein; trans,trans-Farnesyl phosphate; Isopentenyl phosphate; (R)-Mevalonate 3-phosphate; (R)-Mevalonate 3,5-bisphosphate; trans-Anhydromevalonate 5-phosphate

[Related pathways]
* Glycolysis / Gluconeogenesis; Ubiquinone and other terpenoid-quinone biosynthesis; Cysteine and methionine metabolism; Carotenoid biosynthesis
